Transport, Outer Membrane in Escherichia coli (genome 562.13557)
Subsystem of BiGGr 562_13557, a genome-scale metabolic model of Escherichia coli (genome 562.13557). It holds 39 reactions and 21 genes.
The model file names no subsystems; reactions are grouped by the subsystem or pathway that their identifiers have in BiGG, VMH, KEGG or MetaCyc, so a group may be only a fragment of its pathway.

1. Guanine transport via diffusion (extracellular to periplasm)
   guanine [extracellular space] ⇌ guanine [periplasm]
   Genes: CEFGEMMK_00446

2. inosine transport via diffusion (extracellular to periplasm)
   inosine [extracellular space] ⇌ inosine [periplasm]
   Genes: CEFGEMMK_00446

3. maltoseMaltotriose transport via diffusion (extracellular to periplasm) irreversible
   maltose [extracellular space] → maltose [periplasm]
   Genes: CEFGEMMK_04958

4. deoxyuridine transport via diffusion (extracellular to periplasm)
   2'-deoxyuridine [extracellular space] ⇌ 2'-deoxyuridine [periplasm]
   Genes: CEFGEMMK_00446

5. aerobactin secretion (to extracellular)
   aerobactinate(3-) [periplasm] + hydron [periplasm] → aerobactinate(3-) [extracellular space] + hydron [cytosol]

6. uridine transport via diffusion (extracellular to periplasm)
   uridine [extracellular space] ⇌ uridine [periplasm]
   Genes: CEFGEMMK_00446

7. protoheme transport irreversible out via diffusion (periplasm to extracellular)
   ferroheme b(2-) [periplasm] → ferroheme b(2-) [extracellular space]

8. Fatty acid (dodecanoate) transport via facilitated irreversible diffusion (extracellular to periplasm)
   dodecanoate [extracellular space] → dodecanoate [periplasm]
   Genes: CEFGEMMK_03114

9. Tetradecanoate transport via facilitated irreversible diffusion (extracellular to periplasm)
   tetradecanoate [extracellular space] → tetradecanoate [periplasm]
   Genes: CEFGEMMK_03114

10. Hexadecanoate transport via facilitated irreversible diffusion (extracellular to periplasm)
   hexadecanoate [extracellular space] → hexadecanoate [periplasm]
   Genes: CEFGEMMK_03114

11. Octadecanoate transport via facilitated irreversible diffusion (extracellular to periplasm)
   octadecanoate [extracellular space] → octadecanoate [periplasm]
   Genes: CEFGEMMK_03114

12. Octadecenoate (n-C18:1) transport via facilitated irreversible diffusion (extracellular to periplasm)
   oleate [extracellular space] → oleate [periplasm]
   Genes: CEFGEMMK_03114

13. adenosine transport via diffusion (extracellular to periplasm)
   adenosine [extracellular space] ⇌ adenosine [periplasm]
   Genes: CEFGEMMK_00446

14. deoxyadenosine transport via diffusion (extracellular to periplasm)
   2'-deoxyadenosine [extracellular space] ⇌ 2'-deoxyadenosine [periplasm]
   Genes: CEFGEMMK_00446

15. deoxycytidine transport via diffusion (extracellular to periplasm)
   2'-deoxycytidine [extracellular space] ⇌ 2'-deoxycytidine [periplasm]
   Genes: CEFGEMMK_00446

16. N-acetylneuraminate transport via diffusion (extracellular to periplasm)
   N-acetyl-beta-neuraminate [extracellular space] ⇌ N-acetyl-beta-neuraminate [periplasm]
   Genes: CEFGEMMK_05233 or CEFGEMMK_01047 or CEFGEMMK_02991

17. copper transport out via proton antiport
   copper(1+) [cytosol] + hydron [extracellular space] → copper(1+) [extracellular space] + hydron [cytosol]
   Genes: CEFGEMMK_00593 and CEFGEMMK_00595 and CEFGEMMK_00594 and CEFGEMMK_00596

18. Tetradecenoate transport via facilitated irreversible diffusion (extracellular to periplasm)
   myristoleate [extracellular space] → myristoleate [periplasm]
   Genes: CEFGEMMK_03114

19. Hexadecenoate transport via facilitated irreversible diffusion (extracellular to periplasm)
   palmitoleate [extracellular space] → palmitoleate [periplasm]
   Genes: CEFGEMMK_03114

20. myo-inositol phosphate transport via diffusion (extracellular to periplasm)
   myo-inositol hexakisphosphate(12-) [extracellular space] → myo-inositol hexakisphosphate(12-) [periplasm]

21. Chloramphenicol transport via TolC system
   chloramphenicol [periplasm] + hydron [periplasm] → chloramphenicol [extracellular space] + hydron [cytosol]
   Genes: (CEFGEMMK_00498 and CEFGEMMK_03821 and CEFGEMMK_03225) or (CEFGEMMK_00498 and CEFGEMMK_03821 and CEFGEMMK_00497)

22. Minocycline transport via TolC system
   hydron [periplasm] + minocycline zwitterion [periplasm] → hydron [cytosol] + minocycline zwitterion [extracellular space]
   Genes: (CEFGEMMK_00498 and CEFGEMMK_03821 and CEFGEMMK_03225) or (CEFGEMMK_00498 and CEFGEMMK_03821 and CEFGEMMK_00497)

23. Doxorubicin transport via TolC system
   doxorubicin [periplasm] + hydron [periplasm] → doxorubicin [extracellular space] + hydron [cytosol]
   Genes: (CEFGEMMK_00498 and CEFGEMMK_03821 and CEFGEMMK_00497) or (CEFGEMMK_00498 and CEFGEMMK_03821 and CEFGEMMK_03225)

24. Tetracycline transport via TolC system
   hydron [periplasm] + tetracycline zwitterion [periplasm] → hydron [cytosol] + tetracycline zwitterion [extracellular space]
   Genes: (CEFGEMMK_00498 and CEFGEMMK_03821 and CEFGEMMK_03225) or (CEFGEMMK_00498 and CEFGEMMK_03821 and CEFGEMMK_00497)

25. Methane Transport(extracellular via diffusion)
   methane [extracellular space] ⇌ methane [periplasm]

26. 2,3-dihydroxypropane 1-sulfonate transport via diffusion
   3-sulfopropanediol(1-) [extracellular space] ⇌ 3-sulfopropanediol(1-) [periplasm]
   Genes: CEFGEMMK_04775

27. 2-Deoxy-D-glucose transport via diffusion (extracellular)
   2-deoxy-D-glucopyranose [extracellular space] ⇌ 2-deoxy-D-glucopyranose [periplasm]
   Genes: CEFGEMMK_01960 or CEFGEMMK_00263 or CEFGEMMK_02991 or CEFGEMMK_01047

28. sulphoquinovose transport via diffusion
   6-sulfo-alpha-D-quinovose(1-) [extracellular space] ⇌ 6-sulfo-alpha-D-quinovose(1-) [periplasm]
   Genes: CEFGEMMK_04775

29. Cob(1)alamin transport via ton system (extermal)
   cob(I)alamin(1-) [extracellular space] + hydron [periplasm] → cob(I)alamin(1-) [periplasm] + hydron [cytosol]
   Genes: CEFGEMMK_01666 and CEFGEMMK_03789 and CEFGEMMK_03790 and CEFGEMMK_04880

30. Cobinamide transport via ton system (extermal)
   cobinamide [extracellular space] + hydron [periplasm] → cobinamide [periplasm] + hydron [cytosol]
   Genes: CEFGEMMK_01666 and CEFGEMMK_03789 and CEFGEMMK_03790 and CEFGEMMK_04880

31. Ai2 transport, outer membrane
   (2R,4S)-2-methyltetrahydrofuran-2,3,3,4-tetrol [extracellular space] ⇌ (2R,4S)-2-methyltetrahydrofuran-2,3,3,4-tetrol [periplasm]
   Genes: CEFGEMMK_02991 or CEFGEMMK_01047 or CEFGEMMK_00263 or CEFGEMMK_01960

32. cesium transport via diffusion
   caesium(1+) [extracellular space] ⇌ caesium(1+) [periplasm]
   Genes: CEFGEMMK_01047 or CEFGEMMK_02991 or CEFGEMMK_00263 or CEFGEMMK_01960

33. Adenosylcobalimin transport via ton system (extermal)
   cobamamide [extracellular space] + hydron [periplasm] → cobamamide [periplasm] + hydron [cytosol]
   Genes: CEFGEMMK_01666 and CEFGEMMK_03789 and CEFGEMMK_03790 and CEFGEMMK_04880

34. methylphosphonic acid transport via diffusion (extracellular to periplasm)
   methylphosphonate(1-) [extracellular space] ⇌ methylphosphonate(1-) [periplasm]
   Genes: CEFGEMMK_01047 or CEFGEMMK_00263 or CEFGEMMK_02991 or CEFGEMMK_01960

35. p-aminobenzoyl glutamate transport via diffusion (extracellular to periplasm)
   N-(4-aminobenzoyl)-L-glutamate [extracellular space] ⇌ N-(4-aminobenzoyl)-L-glutamate [periplasm]
   Genes: CEFGEMMK_00263 or CEFGEMMK_01960 or CEFGEMMK_02991 or CEFGEMMK_01047

36. Novobiocin transport via TolC system
   hydron [periplasm] + novobiocin [periplasm] → hydron [cytosol] + novobiocin [extracellular space]
   Genes: (CEFGEMMK_00498 and CEFGEMMK_03821 and CEFGEMMK_03225) or (CEFGEMMK_00498 and CEFGEMMK_03821 and CEFGEMMK_00497)

37. Novobiocin transport via diffusion (extracellular to periplasm)
   novobiocin [extracellular space] ⇌ novobiocin [periplasm]
   Genes: none (spontaneous)

38. Rifampin transport via TolC system
   hydron [periplasm] + rifampicin [periplasm] → hydron [cytosol] + rifampicin [extracellular space]
   Genes: (CEFGEMMK_00498 and CEFGEMMK_03821 and CEFGEMMK_00497) or (CEFGEMMK_00498 and CEFGEMMK_03821 and CEFGEMMK_03225)

39. Rifampin transport via diffusion (extracellular to periplasm)
   rifampicin [extracellular space] ⇌ rifampicin [periplasm]
   Genes: none (spontaneous)

Genes: CEFGEMMK_00446, CEFGEMMK_04958, CEFGEMMK_03114, CEFGEMMK_05233, CEFGEMMK_01047, CEFGEMMK_02991, CEFGEMMK_00593, CEFGEMMK_00595, CEFGEMMK_00594, CEFGEMMK_00596, CEFGEMMK_00498, CEFGEMMK_03821, CEFGEMMK_03225, CEFGEMMK_00497, CEFGEMMK_04775, CEFGEMMK_01960, CEFGEMMK_00263, CEFGEMMK_01666, CEFGEMMK_03789, CEFGEMMK_03790, CEFGEMMK_04880